Annotated_Hydrocow_Kbase (AzizBenA/iABA974_SoF1_GEM): Cell Envelope Biosynthesis
Organism: an organism or community that the file does not name
12 reactions and 10 genes.
The model file names no subsystems; reactions are grouped by the subsystem or pathway that their identifiers have in BiGG, VMH, KEGG or MetaCyc, so a group may be only a fragment of its pathway.

- ATP + ACP + hexadecenoate => PPi + AMP + 2 H+ + Hexadecenoyl-ACP in the cytosol. acyl-[acyl-carrier-protein] synthetase  (n-C16:1) (EC 6.2.1.20), encoded by Annotated_genome.CDS.2001 and Annotated_genome.CDS.1015. MetaNetX MNXR135718.
- (R)-3-Hydroxyacyl-[acyl-carrier protein] <=> H2O + But-2-enoyl-[acyl-carrier protein] in the cytosol. 3-hydroxyacyl-[acyl-carrier-protein] dehydratase (n-C4:0) (EC 4.2.1.58), encoded by Annotated_genome.CDS.502. MetaNetX MNXR94885.
- (R)-3-hydroxy-cis-dodec-5-enoyl-[acyl-carrier protein] <=> H2O + trans-3-cis-5-dodecenoyl-[acyl-carrier protein] in the cytosol. 3-hydroxyacyl-[acyl-carrier-protein] dehydratase (n-C12:1) (EC 4.2.1.61), encoded by Annotated_genome.CDS.502 or (Annotated_genome.CDS.3228 and Annotated_genome.CDS.2000). MetaNetX MNXR94878.
- (R)-3-hydroxy-cis-vacc-11-enoyl-[acyl-carrier protein] <=> H2O + trans-3-cis-11-vacceoyl-[acyl-carrier protein] in the cytosol. 3-hydroxyacyl-[acyl-carrier-protein] dehydratase (n-C18:1) (EC 4.2.1.61), encoded by Annotated_genome.CDS.502. MetaNetX MNXR94884.
- H2O + GDP-mannose <=> GDP + D-Mannose in the cytosol. GDP-mannose mannosyl hydrolase, encoded by Annotated_genome.CDS.1293. MetaNetX MNXR100091.
- H2O + Tetradecenoyl-CoA => CoA + 2 H+ + tetradecenoate in the cytosol. fatty-acid-CoA thioesterase (tetradecenoate), encoded by Annotated_genome.CDS.186. MetaNetX MNXR135801.
- ATP + ACP + tetradecenoate => PPi + AMP + 2 H+ + Tetradecenoyl-ACP in the cytosol. acyl-[acyl-carrier-protein] synthetase  (n-C14:1) (EC 6.2.1.20), encoded by Annotated_genome.CDS.2001 and Annotated_genome.CDS.1015. MetaNetX MNXR135716.
- (R)-3-hydroxy-cis-palm-9-eoyl-[acyl-carrier protein] <=> H2O + trans-3-cis-9-palmitoleoyl-[acyl-carrier protein] in the cytosol. 3-hydroxyacyl-[acyl-carrier-protein] dehydratase (n-C16:1) (EC 4.2.1.61), encoded by Annotated_genome.CDS.502. MetaNetX MNXR94882.
- ATP + ddca + ACP => PPi + AMP + H+ + Dodecanoyl-ACP in the cytosol. laurate-[acyl-carrier-protein] ligase (EC 6.2.1.20), encoded by Annotated_genome.CDS.2001 and Annotated_genome.CDS.1015. MetaNetX MNXR117984.
- R-3-Hydroxyoctadecanoyl-acyl-carrierprotein- <=> H2O + trans-octadec-2-enoyl-[acyl-carrier protein] in the cytosol. 3-hydroxyacyl-[acyl-carrier-protein] dehydratase (n-C18:0) (EC 4.2.1.61), encoded by Annotated_genome.CDS.3228 and Annotated_genome.CDS.2000.
- NADH + H+ + trans-octadec-2-enoyl-[acyl-carrier protein] <=> NAD + Octadecanoyl-ACP in the cytosol. enoyl-[acyl-carrier-protein] reductase (NADH) (n-C18:0) (EC 1.3.1.9), encoded by Annotated_genome.CDS.500 and Annotated_genome.CDS.3522 and Annotated_genome.CDS.3653. MetaNetX MNXR135785.
- (R)-3-hydroxy-cis-myristol-7-eoyl-[acyl-carrier protein] <=> H2O + trans-3-cis-7-myristoleoyl-[acyl-carrier protein] in the cytosol. 3-hydroxyacyl-[acyl-carrier-protein] dehydratase (n-C14:1) (EC 4.2.1.61), encoded by Annotated_genome.CDS.502 or (Annotated_genome.CDS.3228 and Annotated_genome.CDS.2000). MetaNetX MNXR94880.

Genes: Annotated_genome.CDS.2001, Annotated_genome.CDS.1015, Annotated_genome.CDS.502, Annotated_genome.CDS.3228, Annotated_genome.CDS.2000, Annotated_genome.CDS.1293, Annotated_genome.CDS.186, Annotated_genome.CDS.500, Annotated_genome.CDS.3522, Annotated_genome.CDS.3653